Terpenoid backbone biosynthesis in Chloroflexus aggregans DSM 9485
Subsystem of KBase model GCF_000021945.1, a genome-scale metabolic model of Chloroflexus aggregans DSM 9485. It holds 9 reactions and 7 genes.
The model file names no subsystems; reactions are grouped by the subsystem or pathway that their identifiers have in BiGG, VMH, KEGG or MetaCyc, so a group may be only a fragment of its pathway.

reaction | equation | compartment | EC | gene rule | PMID
rxn01501_c0: (R)-Mevalonate:NADP+ oxidoreductase (CoA acylating) | 2 NADPH + 2 H+ + HMG-CoA → 2 NADP + CoA + Mevalonic acid | cytosol | 1.1.1.34 | - | -
rxn01607_c0: ATP:(R)-mevalonate 5-phosphotransferase | ATP + Mevalonic acid ⇌ ADP + H+ + 5-phosphomevalonate | cytosol | 2.7.1.36 | CAGG_RS12245 | -
rxn02322_c0: ATP:(R)-5-phosphomevalonate phosphotransferase | ATP + H+ + 5-phosphomevalonate → ADP + 5-diphosphomevalonate | cytosol | 2.7.4.2 | - | -
rxn00829_c0: ATP:(R)-5-diphosphomevalonate carboxy-lyase (adding ATP; isopentenyl-diphosphate-forming) | ATP + 5-diphosphomevalonate → ADP + Phosphate + CO2 + Isopentenyldiphosphate | cytosol | 4.1.1.33 | CAGG_RS16855 | -
rxn01486_c0: trans,trans-Farnesyl-diphosphate:isopentenyl-diphosphate farnesyltranstransferase | Isopentenyldiphosphate + Farnesyldiphosphate → PPi + H+ + Geranylgeranyl diphosphate | cytosol | 2.5.1.29 | CAGG_RS15280 or CAGG_RS07955 | -
rxn00830_c0: Isopentenyl-diphosphate delta3-delta2-isomerase | Isopentenyldiphosphate ⇌ DMAPP | cytosol | 5.3.3.2 | CAGG_RS02115 | -
rxn01213_c0: Dimethylallyl-diphosphate:isopentenyl-diphosphate | Isopentenyldiphosphate + DMAPP → PPi + H+ + Geranyldiphosphate | cytosol | 2.5.1.1 | CAGG_RS15280 and CAGG_RS07955 | -
rxn01466_c0: Geranyl-diphosphate:isopentenyl-diphosphate geranyltrans-transferase | Isopentenyldiphosphate + Geranyldiphosphate → PPi + H+ + Farnesyldiphosphate | cytosol | 2.5.1.10 | CAGG_RS15280 and CAGG_RS07955 | -
rxn09345_c0: Undecaprenyl diphosphate synthase | 8 Isopentenyldiphosphate + Farnesyldiphosphate ⇌ 8 PPi + 8 H+ + Bactoprenyl diphosphate | cytosol | 2.5.1.31 | CAGG_RS02600 and CAGG_RS04455 | -